Fatty acid biosynthesis in Pantoea ananatis PA13
Subsystem of Path2Models BMID000000142602, a genome-scale metabolic model of Pantoea ananatis PA13. It holds 43 reactions and 15 genes.
The model assigns no subsystems; reactions are grouped by the KEGG pathway of their KEGG reaction, so a group may be only a fragment of its pathway. Arrows are two-way because the pipeline did not curate directions.

reaction | equation | compartment | EC | gene rule | PMID
R07765 | H(+) + NADH(2-) + (2E)-Octadecenoyl-[acp] <-> Octadecanoyl-[acyl-carrier protein] + NAD(+) | intracellular | 1.3.1.93 | fabI | -
Hexadecanoyl-[acyl-carrier protein]:malonyl-CoA C-acyltransferase(decarboxylating, oxoacyl- and enoyl-reducing) | H(+) + NADH(2-) + trans-Hexadec-2-enoyl-[acp] <-> NAD(+) + palmitoyl-[acyl-carrier protein] | intracellular | 1.3.1.9, 2.3.1.86 | fabI | -
R07762 | CO(2) + 3-Oxostearoyl-[acp] + holo-[acyl-carrier protein] <-> carboxyacetyl-[acyl-carrier protein] + palmitoyl-[acyl-carrier protein] | intracellular | 2.3.1.179, 2.3.1.199, 2.3.1.41 | fabF or fabB | -
Hexadecanoyl-[acyl-carrier protein:malonyl-CoA C-acyltransferase(decarboxylating, oxoacyl- and enoyl-reducing and thioester-hydrolysing) | H(+) + trans-Hexadec-2-enoyl-[acp] + NADPH <-> NADP(+) + palmitoyl-[acyl-carrier protein] | intracellular | 1.3.1.10, 2.3.1.85 | fabI | -
R07763 | H(+) + 3-Oxostearoyl-[acp] + NADPH <-> 3-Hydroxyoctadecanoyl-[acp] + NADP(+) | intracellular | 1.1.1.100 | PAGR_RS11130 or PAGR_RS11135 or fabG | -
R07764 | H2O + (2E)-Octadecenoyl-[acp] <-> 3-Hydroxyoctadecanoyl-[acp] | intracellular | 4.2.1.134 | fabZ | -
(3R)-3-Hydroxypalmitoyl-[acyl-carrier-protein]:NADP+ oxidoreductase | H(+) + 3-oxopalmitoyl-[acyl-carrier protein] + NADPH <-> (3R)-3-Hydroxypalmitoyl-[acyl-carrier protein] + NADP(+) | intracellular | 1.1.1.100, 2.3.1.85, 2.3.1.86 | PAGR_RS11130 or PAGR_RS11135 or fabG | -
(3R)-3-Hydroxypalmitoyl-[acyl-carrier-protein] hydro-lyase | H2O + trans-Hexadec-2-enoyl-[acp] <-> (3R)-3-Hydroxypalmitoyl-[acyl-carrier protein] | intracellular | 2.3.1.85, 2.3.1.86, 4.2.1.59, 4.2.1.61 | fabA or fabZ | -
(3R)-3-Hydroxytetradecanoyl-[acyl-carrier-protein]:NADP+ oxidoreductase | H(+) + 3-Oxotetradecanoyl-[acp] + NADPH <-> (3R)-3-Hydroxytetradecanoyl-[acyl-carrier protein] + NADP(+) | intracellular | 1.1.1.100, 2.3.1.85, 2.3.1.86 | PAGR_RS11130 or PAGR_RS11135 or fabG | -
(3R)-3-Hydroxypalmitoyl-[acyl-carrier-protein] hydro-lyase | H2O + trans-Tetradec-2-enoyl-[acp] <-> (3R)-3-Hydroxytetradecanoyl-[acyl-carrier protein] | intracellular | 2.3.1.85, 2.3.1.86, 4.2.1.59, 4.2.1.61 | fabA or fabZ | -
(3R)-3-Hydroxydodecanoyl-[acyl-carrier-protein]:NADP+ oxidoreductase | H(+) + 3-Oxododecanoyl-[acp] + NADPH <-> (R)-3-Hydroxydodecanoyl-[acp] + NADP(+) | intracellular | 1.1.1.100, 2.3.1.85, 2.3.1.86 | PAGR_RS11130 or PAGR_RS11135 or fabG | -
(3R)-3-Hydroxybutanoyl-[acyl-carrier-protein] hydro-lyase | H2O + trans-Dodec-2-enoyl-[acp] <-> (R)-3-Hydroxydodecanoyl-[acp] | intracellular | 2.3.1.85, 2.3.1.86, 4.2.1.58, 4.2.1.59, 4.2.1.60, 4.2.1.61 | fabA or fabZ | -
(3R)-3-Hydroxydecanoyl-[acyl-carrier-protein]:NADP+ oxidoreductase | H(+) + 3-Oxodecanoyl-[acp] + NADPH <-> (3R)-3-Hydroxydecanoyl-[acyl-carrier protein] + NADP(+) | intracellular | 1.1.1.100, 2.3.1.85, 2.3.1.86 | PAGR_RS11130 or PAGR_RS11135 or fabG | -
(3R)-3-Hydroxybutanoyl-[acyl-carrier-protein] hydro-lyase | H2O + trans-Dec-2-enoyl-[acp] <-> (3R)-3-Hydroxydecanoyl-[acyl-carrier protein] | intracellular | 2.3.1.85, 2.3.1.86, 4.2.1.58, 4.2.1.59, 4.2.1.60, 4.2.1.61 | fabA or fabZ | -
(3R)-3-Hydroxyoctanoyl-[acyl-carrier-protein]:NADP+ oxidoreductase | H(+) + 3-Oxooctanoyl-[acp] + NADPH <-> (3R)-3-Hydroxyoctanoyl-[acyl-carrier protein] + NADP(+) | intracellular | 1.1.1.100, 2.3.1.85, 2.3.1.86 | PAGR_RS11130 or PAGR_RS11135 or fabG | -
(3R)-3-Hydroxybutanoyl-[acyl-carrier-protein] hydro-lyase | H2O + trans-Oct-2-enoyl-[acp] <-> (3R)-3-Hydroxyoctanoyl-[acyl-carrier protein] | intracellular | 2.3.1.85, 2.3.1.86, 4.2.1.58, 4.2.1.59, 4.2.1.61 | fabA or fabZ | -
(3R)-3-Hydroxyhexanoyl-[acyl-carrier-protein]:NADP+ oxidoreductase | H(+) + 3-Oxohexanoyl-[acp] + NADPH <-> (R)-3-Hydroxyhexanoyl-[acp] + NADP(+) | intracellular | 1.1.1.100, 2.3.1.85, 2.3.1.86 | PAGR_RS11130 or PAGR_RS11135 or fabG | -
(3R)-3-Hydroxybutanoyl-[acyl-carrier-protein] hydro-lyase | H2O + trans-Hex-2-enoyl-[acp] <-> (R)-3-Hydroxyhexanoyl-[acp] | intracellular | 2.3.1.85, 2.3.1.86, 4.2.1.58, 4.2.1.59 | fabA or fabZ | -
(3R)-3-Hydroxybutanoyl-[acyl-carrier protein]:NADP+ oxidoreductase | H(+) + acetoacetyl-[acyl-carrier protein] + NADPH <-> NADP(+) + (3R)-3-Hydroxybutanoyl-[acyl-carrier protein] | intracellular | 1.1.1.100, 2.3.1.85, 2.3.1.86 | PAGR_RS11130 or PAGR_RS11135 or fabG | -
(3R)-3-Hydroxybutanoyl-[acyl-carrier-protein] hydro-lyase | H2O + But-2-enoyl-[acyl-carrier protein] <-> (3R)-3-Hydroxybutanoyl-[acyl-carrier protein] | intracellular | 4.2.1.58, 4.2.1.59 | fabA or fabZ | -
Tetradecanoyl-[acyl-carrier protein]:malonyl-CoA C-acyltransferase(decarboxylating, oxoacyl- and enoyl-reducing and thioester-hydrolysing) | H(+) + trans-Tetradec-2-enoyl-[acp] + NADPH <-> NADP(+) + myristoyl-[acyl-carrier protein] | intracellular | 1.3.1.10, 2.3.1.85 | fabI | -
Tetradecanoyl-[acyl-carrier protein]:malonyl-[acyl-carrier-protein] C-acyltransferase (decarboxylating) | CO(2) + 3-oxopalmitoyl-[acyl-carrier protein] + holo-[acyl-carrier protein] <-> carboxyacetyl-[acyl-carrier protein] + myristoyl-[acyl-carrier protein] | intracellular | 2.3.1.179, 2.3.1.180, 2.3.1.41, 2.3.1.85, 2.3.1.86 | fabF or fabB | -
Acyl-[acyl-carrier-protein]:malonyl-[acyl-carrier-protein] C-acyltransferase (decarboxylating) | acetyl-[acyl-carrier protein] + carboxyacetyl-[acyl-carrier protein] <-> acetoacetyl-[acyl-carrier protein] + CO(2) + holo-[acyl-carrier protein] | intracellular | 2.3.1.179, 2.3.1.180, 2.3.1.41, 2.3.1.85, 2.3.1.86 | PAGR_RS13580 or fabB or fabF | -
acetyl-CoA:[acyl-carrier-protein] S-acetyltransferase | CoA + acetyl-[acyl-carrier protein] <-> acetyl-CoA(4-) + holo-[acyl-carrier protein] | intracellular | 2.3.1.179, 2.3.1.180, 2.3.1.38, 2.3.1.41, 2.3.1.85, 2.3.1.86 | PAGR_RS13580 | -
dodecanoyl-[acyl-carrier-protein]:malonyl-[acyl-carrier-protein] C-acyltransferase (decarboxylating) | CO(2) + 3-Oxotetradecanoyl-[acp] + holo-[acyl-carrier protein] <-> carboxyacetyl-[acyl-carrier protein] + a dodecanoyl-[acp] | intracellular | 2.3.1.179, 2.3.1.180, 2.3.1.41, 2.3.1.85, 2.3.1.86 | fabF or fabB | -
Dodecanoyl-[acyl-carrier protein]:malonyl-CoA C-acyltransferase(decarboxylating, oxoacyl- and enoyl-reducing) | H(+) + NADH(2-) + trans-Dodec-2-enoyl-[acp] <-> a dodecanoyl-[acp] + NAD(+) | intracellular | 1.3.1.9, 2.3.1.86 | fabI | -
Dodecanoyl-[acyl-carrier protein]: malonyl-CoA C-acyltransferase(decarboxylating, oxoacyl- and enoyl-reducing and thioester-hydrolysing) | H(+) + trans-Dodec-2-enoyl-[acp] + NADPH <-> NADP(+) + a dodecanoyl-[acp] | intracellular | 1.3.1.10, 2.3.1.85 | fabI | -
Decanoyl-[acyl-carrier protein]:malonyl-CoA C-acyltransferase(decarboxylating, oxoacyl- and enoyl-reducing and thioester-hydrolysing) | H(+) + trans-Dec-2-enoyl-[acp] + NADPH <-> decanoyl-[acyl-carrier protein] + NADP(+) | intracellular | 1.3.1.10, 2.3.1.85 | fabI | -
Decanoyl-[acyl-carrier protein]:malonyl-[acyl-carrier-protein] C-acyltransferase (decarboxylating) | CO(2) + 3-Oxododecanoyl-[acp] + holo-[acyl-carrier protein] <-> decanoyl-[acyl-carrier protein] + carboxyacetyl-[acyl-carrier protein] | intracellular | 2.3.1.179, 2.3.1.180, 2.3.1.41, 2.3.1.85, 2.3.1.86 | fabF or fabB | -
Decanoyl-[acyl-carrier protein]:malonyl-CoA C-acyltransferase(decarboxylating, oxoacyl- and enoyl-reducing) | H(+) + NADH(2-) + trans-Dec-2-enoyl-[acp] <-> decanoyl-[acyl-carrier protein] + NAD(+) | intracellular | 1.3.1.9, 2.3.1.86 | fabI | -
Tetradecanoyl-[acyl-carrier protein]:malonyl-CoA C-acyltransferase(decarboxylating, oxoacyl- and enoyl-reducing) | H(+) + NADH(2-) + trans-Tetradec-2-enoyl-[acp] <-> myristoyl-[acyl-carrier protein] + NAD(+) | intracellular | 1.3.1.9, 2.3.1.86 | fabI | -
Octanoyl-[acyl-carrier protein]:malonyl-CoA C-acyltransferase(decarboxylating, oxoacyl- and enoyl-reducing) | H(+) + NADH(2-) + trans-Oct-2-enoyl-[acp] <-> NAD(+) + octanoyl-[acyl-carrier protein] | intracellular | 1.3.1.9, 2.3.1.86 | fabI | -
Hexanoyl-[acyl-carrier protein]:malonyl-CoA C-acyltransferase(decarboxylating, oxoacyl- and enoyl-reducing) | H(+) + NADH(2-) + trans-Hex-2-enoyl-[acp] <-> Hexanoyl-[acp] + NAD(+) | intracellular | 1.3.1.9, 2.3.1.86 | fabI | -
hexanoyl-[acyl-carrier protein]:malonyl-[acyl-carrier-protein] C-acyltransferase (decarboxylating) | CO(2) + 3-Oxooctanoyl-[acp] + holo-[acyl-carrier protein] <-> carboxyacetyl-[acyl-carrier protein] + Hexanoyl-[acp] | intracellular | 2.3.1.179, 2.3.1.180, 2.3.1.41, 2.3.1.85, 2.3.1.86 | fabF or fabB | -
Hexanoyl-[acyl-carrier protein]:oxoacyl- and enoyl-reducing and thioester-hydrolysing) | H(+) + trans-Hex-2-enoyl-[acp] + NADPH <-> Hexanoyl-[acp] + NADP(+) | intracellular | 1.3.1.10, 2.3.1.85 | fabI | -
Octanoyl-[acyl-carrier protein]:malonyl-CoA C-acyltransferase(decarboxylating, oxoacyl- and enoyl-reducing and thioester-hydrolysing) | H(+) + trans-Oct-2-enoyl-[acp] + NADPH <-> NADP(+) + octanoyl-[acyl-carrier protein] | intracellular | 1.3.1.10, 2.3.1.85 | fabI | -
Butyryl-[acyl-carrier protein]:malonyl-CoA C-acyltransferase(decarboxylating, oxoacyl- and enoyl-reducing and thioester-hydrolysing) | H(+) + But-2-enoyl-[acyl-carrier protein] + NADPH <-> Butyryl-[acp] + NADP(+) | intracellular | 1.3.1.10 | fabI | -
butyryl-[acyl-carrier protein]:malonyl-[acyl-carrier-protein] C-acyltransferase (decarboxylating) | CO(2) + 3-Oxohexanoyl-[acp] + holo-[acyl-carrier protein] <-> carboxyacetyl-[acyl-carrier protein] + Butyryl-[acp] | intracellular | 2.3.1.179, 2.3.1.180, 2.3.1.41, 2.3.1.85, 2.3.1.86 | fabF or fabB | -
Butyryl-[acyl-carrier protein]:malonyl-CoA C-acyltransferase(decarboxylating, oxoacyl- and enoyl-reducing) | H(+) + NADH(2-) + But-2-enoyl-[acyl-carrier protein] <-> Butyryl-[acp] + NAD(+) | intracellular | 1.3.1.9, 2.3.1.86 | fabI | -
Octanoyl-[acyl-carrier protein]:malonyl-[acyl-carrier-protein] C-acyltransferase (decarboxylating) | CO(2) + 3-Oxodecanoyl-[acp] + holo-[acyl-carrier protein] <-> carboxyacetyl-[acyl-carrier protein] + octanoyl-[acyl-carrier protein] | intracellular | 2.3.1.179, 2.3.1.180, 2.3.1.41, 2.3.1.85, 2.3.1.86 | fabF or fabB | -
Malonyl-CoA:[acyl-carrier-protein] S-malonyltransferase | CoA + carboxyacetyl-[acyl-carrier protein] <-> malonyl-CoA(5-) + holo-[acyl-carrier protein] | intracellular | 2.3.1.0, 2.3.1.39, 2.3.1.85, 2.3.1.86 | fabD | -
Acetyl-CoA:carbon-dioxide ligase (ADP-forming) | H(+) + malonyl-CoA(5-) + ADP + phosphate <-> acetyl-CoA(4-) + ATP + bicarbonate | intracellular | 6.4.1.2 | accC or accB or accD or accA | -
Palmitate:CoA ligase (AMP-forming) | diphosphate(3-) + AMP + palmitoyl-CoA <-> palmitate + CoA + ATP | intracellular | 6.2.1.12, 6.2.1.3 | fadD | -